F_prausnitzii_A2165 (cumbof/muODE): peptidoglycan maturation (meso-diaminopimelate containing)
Organism: an organism or community that the file does not name
5 reactions and 4 genes.

1. murein D,D-carboxypeptidase (murein5p5p) (periplasm) (rxn08892_c0), EC 3.4.16.4
   H2O + two linked disacharide pentapeptide murein units (uncrosslinked, middle of chain) ⇌ D-Alanine + two linked disacharide pentapeptide and tetrapeptide murein units (uncrosslinked, middle of chain)  (cytosol)
   Genes: CP022479_1_1037 or CP022479_1_1416 or CP022479_1_504 or CP022479_1_964

2. murein D,D-carboxypeptidase (murein5px4p) (periplasm) (rxn08890_c0), EC 3.4.16.4
   D-Alanine + two disacharide linked murein units, tetrapeptide corsslinked tetrapeptide (A2pm->D-ala) (middle of chain) → H2O + two disacharide linked murein units, pentapeptide crosslinked tetrapeptide (A2pm->D-ala) (middle of chain)  (cytosol)
   Genes: CP022479_1_1037 or CP022479_1_1416 or CP022479_1_504 or CP022479_1_964

3. murein D,D-carboxypeptidase (murein5px4px4p) (periplasm) (rxn08891_c0), EC 3.4.16.4
   D-Alanine + three disacharide linked murein units (tetrapeptide crosslinked tetrapeptide (A2pm->D-ala) & tetrapeptide corsslinked tetrapeptide (A2pm->D-ala)) (middle of chain) → H2O + three disacharide linked murein units (pentapeptide crosslinked tetrapeptide (A2pm->D-ala) tetrapeptide corsslinked tetrapeptide (A2pm->D-ala)) (middle of chain)  (cytosol)
   Genes: CP022479_1_1037 or CP022479_1_1416 or CP022479_1_504 or CP022479_1_964

4. murein D,D-carboxypeptidase (murein5p4p) (periplasm) (rxn08893_c0), EC 3.4.16.4
   H2O + two linked disacharide pentapeptide and tetrapeptide murein units (uncrosslinked, middle of chain) ⇌ D-Alanine + two linked disacharide tetrapeptide murein units (uncrosslinked, middle of chain)  (cytosol)
   Genes: CP022479_1_1037 or CP022479_1_1416 or CP022479_1_504 or CP022479_1_964

5. murein D,D-carboxypeptidase (murein5p3p) (periplasm) (rxn08894_c0), EC 3.4.16.4
   H2O + two linked disacharide pentapeptide and tripeptide murein units (uncrosslinked, middle of chain) ⇌ D-Alanine + two linked disacharide tetrapeptide and tripeptide murein units (uncrosslinked, middle of chain)  (cytosol)
   Genes: CP022479_1_1037 or CP022479_1_1416 or CP022479_1_504 or CP022479_1_964

Genes: CP022479_1_1037, CP022479_1_1416, CP022479_1_504, CP022479_1_964